Lysine degradation in Xylella fastidiosa (strain 9a5c)
Subsystem of Path2Models BMID000000141977, a genome-scale metabolic model of Xylella fastidiosa (strain 9a5c). It holds 2 reactions and 2 genes.
The model assigns no subsystems; reactions are grouped by the KEGG pathway of their KEGG reaction, so a group may be only a fragment of its pathway. Arrows are two-way because the pipeline did not curate directions.

reaction | equation | compartment | EC | gene rule | PMID
MNXR48472_i: 2-Oxoadipate:lipoamde 2-oxidoreductase(decarboxylating and acceptor-succinylating) | 2 H(+) + 2-oxoadipate(2-) + Enzyme N6-(lipoyl)lysine <-> CO(2) + [Dihydrolipoyllysine-residue succinyltransferase] S-glutaryldihydrolipoyllysine | intracellular | 1.2.4.2 | XF1550 | -
MNXR15077_i: Glutaryl-CoA:dihydrolipoamide S-succinyltransferase | dihydrolipoylprotein + glutaryl-CoA(5-) <-> CoA + [Dihydrolipoyllysine-residue succinyltransferase] S-glutaryldihydrolipoyllysine | intracellular | 2.3.1.61 | XF1549 | -